Cardiolipin Biosynthesis CL(10:0/12:0/i-12:0/17:0) (SMP0176759, PW178451)

Organism: Homo sapiens
Category: Metabolic

Description:
Cardiolipin (CL) is an important component of the inner mitochondrial membrane where it constitutes about 20% of the total lipid composition. It is essential for the optimal function of numerous enzymes that are involved in mitochondrial energy metabolism (Wikipedia). Cardiolipin biosynthesis occurs mainly in the mitochondria, but there also exists an alternative synthesis route for CDP-diacylglycerol that takes place in the endoplasmic reticulum. This second route may supplement this pathway. All membrane-localized enzymes are coloured dark green in the image. First, dihydroxyacetone phosphate (or glycerone phosphate) from glycolysis is used by the cytosolic enzyme glycerol-3-phosphate dehydrogenase [NAD(+)] to synthesize sn-glycerol 3-phosphate. Second, the mitochondrial outer membrane enzyme glycerol-3-phosphate acyltransferase esterifies an acyl-group to the sn-1 position of sn-glycerol 3-phosphate to form 1-acyl-sn-glycerol 3-phosphate (lysophosphatidic acid or LPA). Third, the enzyme 1-acyl-sn-glycerol-3-phosphate acyltransferase converts LPA into phosphatidic acid (PA or 1,2-diacyl-sn-glycerol 3-phosphate) by esterifying an acyl-group to the sn-2 position of the glycerol backbone. PA is then transferred to the inner mitochondrial membrane to continue cardiolipin synthesis. Fourth, magnesium-dependent phosphatidate cytidylyltransferase catalyzes the conversion of PA into CDP-diacylglycerol. Fifth, CDP-diacylglycerol--glycerol-3-phosphate 3-phosphatidyltransferase synthesizes phosphatidylglycerophosphate (PGP). Sixth, phosphatidylglycerophosphatase and protein-tyrosine phosphatase dephosphorylates PGP to form phosphatidylglycerol (PG). Last, cardiolipin synthase catalyzes the synthesis of cardiolipin by transferring a phosphatidyl group from a second CDP-diacylglycerol to PG. It requires a divalent metal cation cofactor.

Proteins:
Glycerol-3-phosphate dehydrogenase [NAD(+)], cytoplasmic (GPD1, P21695); 1-Acyl-sn-glycerol-3-phosphate acyltransferase epsilon (AGPAT5, Q9NUQ2); Phosphatidate cytidylyltransferase 2 (CDS2, O95674); CDP-diacylglycerol--glycerol-3-phosphate 3-phosphatidyltransferase, mitochondrial (PGS1, Q32NB8); Phosphatidylglycerophosphatase and protein-tyrosine phosphatase 1 (PTPMT1, Q8WUK0); Cardiolipin synthase (CRLS1, Q9UJA2); Glycerol-3-phosphate acyltransferase

Genes in the diagram:
GPAM

Metabolites:
CDP-DG(10:0/12:0); Coenzyme A; Cytidine monophosphate; Cytidine triphosphate; Decanoyl-CoA; Dihydroxyacetone phosphate; Glycerol 3-phosphate; Hydrogen Ion; Lauroyl-CoA; LysoPA(10:0/0:0); NAD; NADH; PA(10:0/12:0); PG(16:0/16:0); PGP(10:0/12:0); Phosphate; Pyrophosphate; Water

Reactions among these elements:
1. Dihydroxyacetone phosphate + NADH => Glycerol 3-phosphate + NAD; enzyme: Glycerol-3-phosphate dehydrogenase [NAD(+)], cytoplasmic (GPD1)
2. Decanoyl-CoA + Glycerol 3-phosphate => Coenzyme A + LysoPA(10:0/0:0); enzyme: Glycerol-3-phosphate acyltransferase (GPAM), glycerol-3-phosphate acyltransferase
3. LysoPA(10:0/0:0) + Lauroyl-CoA => Coenzyme A + PA(10:0/12:0); enzyme: 1-Acyl-sn-glycerol-3-phosphate acyltransferase epsilon

References:
PMID 16678169, PMID 21173190, PMID 22409430, PMID 18238778, PMID 16460752, PMID 24549054, PMID 7772607, PMID 14702039, PMID 17974005